Pathway: Tryptophan metabolism - Corynebacterium glutamicum ATCC 13032 (Kyowa Hakko)
KEGG pathway cgl00380
Organism: Corynebacterium glutamicum ATCC 13032 (Kyowa Hakko) (Prokaryotes > Bacteria > Actinomycetota > Corynebacterium)
Genes are placed on KEGG's reference pathway by orthology. The organism may not use every step.
Class: Metabolism > Amino acid metabolism

## Reactions
3-Hydroxyanthranilate => Cinnavalininate. 2 3-Hydroxyanthranilate + 4 Oxygen <=> Cinnavalininate + 2 Superoxide + 2 Hydrogen peroxide + 2 H+ (R02670, EC 1.11.1.6). Catalysed by catalase: Cgl0255.
Indole-3-acetaldehyde => Indole-3-acetate. Indole-3-acetaldehyde + NAD+ + H2O <=> Indole-3-acetate + NADH + H+ (R02678, EC 1.2.1.3). Catalysed by aldehyde dehydrogenase (NAD+): Cgl0546, Cgl2668.
2-Oxoadipate => Glutaryl-CoA. 2-Oxoadipate + CoA + NAD+ <=> Glutaryl-CoA + CO2 + NADH + H+ (R01933, EC 1.2.1.-). Catalysed by dihydrolipoyl dehydrogenase: Cgl0366.
Glutaryl-CoA => Crotonoyl-CoA. Glutaryl-CoA + Electron-transferring flavoprotein <=> Crotonoyl-CoA + Reduced electron-transferring flavoprotein + CO2 (R02488, EC 1.3.8.6). Catalysed by glutaryl-CoA dehydrogenase: Cgl0288.
Acetoacetyl-CoA => Acetyl-CoA. 2 Acetyl-CoA <=> CoA + Acetoacetyl-CoA (R00238, EC 2.3.1.9). Catalysed by acetyl-CoA C-acetyltransferase: Cgl2392.
5-Hydroxyindoleacetaldehyde => 5-Hydroxyindoleacetate. 5-Hydroxyindoleacetaldehyde + NAD+ + H2O <=> 5-Hydroxyindoleacetate + H+ + NADH (R04903, EC 1.2.1.3). Catalysed by aldehyde dehydrogenase (NAD+): Cgl0546, Cgl2668.
